GCA_014131695.1 (dienerlab/2026_strain_course): beta-1,4-D-mannosyl-N-acetyl-D-glucosamine degradation
Organism: an organism or community that the file does not name
3 reactions and 4 genes.

1. D-mannose-6-phosphate aldose-ketose-isomerase, EC 5.3.1.8
   D-mannose-6-phosphate ⇌ D-fructose-6-phosphate  (cytosol)
   Genes: CP036346_1_1955 or CP036346_1_2505 or CP036346_1_2809

2. D-Mannose 6-phosphate 1,6-phosphomutase, EC 5.4.2.8
   D-mannose-6-phosphate ⇌ D-Mannose1-phosphate  (cytosol)
   Genes: CP036346_1_2139

3. D-mannose-6-phosphate aldose-ketose-isomerase, EC 5.3.1.8
   D-mannose-6-phosphate ⇌ 6-O-phosphonato-beta-D-fructofuranose  (cytosol)
   Genes: CP036346_1_1955 or CP036346_1_2505 or CP036346_1_2809